AGORA 1.03 Bacteroides sp. 2_1_7: NAD metabolism
Organism: Bacteroides sp. 2_1_7
16 reactions and 12 genes.

reaction | equation | compartment | EC | gene rule | PMID
ASPO1: L-aspartate oxidase | L-aspartate(1-) + H2O + O2 -> Hydrogen peroxide + Ammonium + Oxaloacetate | cytosol | 1.4.3.16, 1.4.3.2 | 457388.5.peg.499 | -
ASPO5: L-aspartate oxidase | L-aspartate(1-) + Fumarate -> H+ + Iminoaspartate + Succinate | cytosol | 1.5.99 | - | -
QULNS: quinolinate synthase | Dihydroxyacetone phosphate + Iminoaspartate -> 2 H2O + phosphate + quinolinate(2-) | cytosol | 2.5.1.72 | 457388.5.peg.518 | -
NNDPR: Nicotinate-Nucleotide Diphosphorylase (Carboxylating) | 2 H+ + 5-Phospho-alpha-D-ribose 1-diphosphate + quinolinate(2-) -> CO2 + Nicotinate D-ribonucleotide + Diphosphate | cytosol | 2.4.2.19 | 457388.5.peg.2150 | -
NNATr: Nicotinate-Nucleotide Adenylyltransferase | ATP + H+ + Nicotinate D-ribonucleotide -> Deamino-NAD+ + Diphosphate | cytosol | 2.7.7.1, 2.7.7.18 | 457388.5.peg.3790 | -
NADS1: NAD synthase (nh3) | ATP + Deamino-NAD+ + Ammonium -> AMP + H+ + NAD+ + Diphosphate | cytosol | 6.3.1.5, 6.3.5.1 | 457388.5.peg.3623 | -
NADS2: NAD Synthase (Glutamine-Hydrolysing) | ATP + Deamino-NAD+ + L-glutamine + H2O -> AMP + L-glutamate(1-) + H+ + NAD+ + Diphosphate | cytosol | 6.3.5.1 | 457388.5.peg.263 or 457388.5.peg.3623 | -
NNDMBRT: Nicotinate-nucleotide dimethylbenzimidazole phosphoribosyltransferase | 5,6-Dimethylbenzimidazole + Nicotinate D-ribonucleotide -> N1-(5-Phospho-alpha-D-ribosyl)-5,6-dimethylbenzimidazole + H+ + Nicotinate | cytosol | 2.4.2.21 | 457388.5.peg.4213 | -
NAPRT: NAPRTase | H+ + Nicotinate + 5-Phospho-alpha-D-ribose 1-diphosphate -> Nicotinate D-ribonucleotide + Diphosphate | cytosol | 2.4.2.11 | - | -
NT5C: Nicotinate D-Ribonucleotide Phosphohydrolase | H2O + Nicotinate D-ribonucleotide -> Nicotinate D-ribonucleoside + phosphate | cytosol | 3.1.3.-, 3.1.3.5 | 457388.5.peg.1813 or 457388.5.peg.2561 | -
NP1_r: nucleotide phosphatase | H+ + Nicotinate + alpha-D-Ribose 1-phosphate <-> Nicotinate D-ribonucleoside + phosphate | cytosol | 2.4.2.1 | 457388.5.peg.1259 or 457388.5.peg.2186 | -
ASPO6: L-aspartate oxidase | L-aspartate(1-) + O2 -> Hydrogen peroxide + H+ + Iminoaspartate | cytosol | 1.4.3.16 | 457388.5.peg.499 | -
ASPO7: L-aspartate oxidase | L-aspartate(1-) + FMN -> Reduced FMN + H+ + Iminoaspartate | cytosol | - | 457388.5.peg.499 | -
NADK: NAD Kinase | ATP + NAD+ -> ADP + H+ + NADP+ | cytosol | 2.7.1.23 | 457388.5.peg.2777 | -
NADK2: NAD kinase (dTTP) | dTTP + NAD+ -> dTDP + H+ + NADP+ | cytosol | 2.7.1.23 | 457388.5.peg.2777 | -
PNP: Purine-Nucleoside Phosphorylase | phosphate + N-Ribosylnicotinamide <-> H+ + Nicotinamide + alpha-D-Ribose 1-phosphate | cytosol | 2.4.2, 2.4.2.1 | 457388.5.peg.1259 or 457388.5.peg.2186 | -